# Ribosome biogenesis in eukaryotes - Rhodococcus sp. DK17
KEGG pathway rhdk03008
Organism: Rhodococcus sp. DK17 (Prokaryotes > Bacteria > Actinomycetota > Rhodococcus)
Projected from a reference pathway through KEGG orthologs, so not all of it need apply to this organism.
Only part of this genome's gene assignments is listed here.
Class: Genetic Information Processing > Translation

## Genes
- rnc (PST05_33280): ribonuclease III [K03685; EC 3.1.26.3]
- orn (PST05_07265): oligoribonuclease [K13288; EC 3.1.-.-]
